Path2Models BMID000000141867: Atrazine degradation
Organism: Bacillus amyloliquefaciens (strain ATCC 23350 / DSM 7 / BCRC 11601 / NBRC 15535 / NRRL B-14393)
1 reaction and 3 genes.
The model assigns no subsystems; reactions are grouped by the KEGG pathway of their KEGG reaction, so a group may be only a fragment of its pathway. Arrows are two-way because the pipeline did not curate directions.

1. Urea amidohydrolase, EC 3.5.1.5
   2 H(+) + urea + H2O <=> CO(2) + 2 NH4(+)  (intracellular)
   Genes: BAMF_3504 or BAMF_3505 or BAMF_3506

Genes: BAMF_3504, BAMF_3505, BAMF_3506